Galactose metabolism - Variovorax sp. YR566
KEGG pathway vay00052
Organism: Variovorax sp. YR566 (Prokaryotes > Bacteria > Betaproteobacteria > Variovorax)
Projected from a reference pathway through KEGG orthologs, so not all of it need apply to this organism.
Only part of this genome's gene assignments is listed here.
Class: Metabolism > Carbohydrate metabolism

[Reactions]
* UDP-alpha-D-galactose <=> UDP-glucose. UDP-glucose <=> UDP-alpha-D-galactose (R00291, EC 5.1.3.2). Catalysed by UDP-glucose 4-epimerase: galE (ACTG4X_17660).
* D-Glucose 1-phosphate <=> alpha-D-Glucose 6-phosphate (R00959, EC 5.4.2.2). Catalysed by phosphoglucomutase: pgm (ACTG4X_18915).
